A KEGG organism pathway
Organism: Coxiella burnetii Dugway 5J108-111 (Prokaryotes > Bacteria > other Gammaproteobacteria > Coxiella)
Derived from the reference map by orthology, which does not show that the pathway is active here.

[Reaction sequence 1]
1. Phosphoenolpyruvate + D-Erythrose 4-phosphate => 2-Dehydro-3-deoxy-D-arabino-heptonate 7-phosphate. Phosphoenolpyruvate + D-Erythrose 4-phosphate + H2O <=> 2-Dehydro-3-deoxy-D-arabino-heptonate 7-phosphate + Orthophosphate (R01826, EC 2.5.1.54). Catalysed by 3-deoxy-7-phosphoheptulonate synthase: CBUD_1066.
2. 2-Dehydro-3-deoxy-D-arabino-heptonate 7-phosphate => 3-Dehydroquinate. 2-Dehydro-3-deoxy-D-arabino-heptonate 7-phosphate <=> 3-Dehydroquinate + Orthophosphate (R03083, EC 4.2.3.4). Catalysed by 3-dehydroquinate synthase: aroB (CBUD_0125).
3. 3-Dehydroquinate => 3-Dehydroshikimate. 3-Dehydroquinate <=> 3-Dehydroshikimate + H2O (R03084, EC 4.2.1.10). Catalysed by 3-dehydroquinate dehydratase I: aroD (CBUD_2171).
4. 3-Dehydroshikimate => Shikimate. Shikimate + NADP+ <=> 3-Dehydroshikimate + NADPH + H+ (R02413, EC 1.1.1.25). Catalysed by shikimate dehydrogenase: aroE (CBUD_0135).
5. Shikimate => Shikimate 3-phosphate. ATP + Shikimate <=> ADP + Shikimate 3-phosphate (R02412, EC 2.7.1.71). Catalysed by shikimate kinase: aroK (CBUD_0124).
6. Shikimate 3-phosphate => 5-O-(1-Carboxyvinyl)-3-phosphoshikimate. Phosphoenolpyruvate + Shikimate 3-phosphate <=> Orthophosphate + 5-O-(1-Carboxyvinyl)-3-phosphoshikimate (R03460, EC 2.5.1.19). Catalysed by 3-phosphoshikimate 1-carboxyvinyltransferase: aroA (CBUD_1537).
7. 5-O-(1-Carboxyvinyl)-3-phosphoshikimate => Chorismate. 5-O-(1-Carboxyvinyl)-3-phosphoshikimate <=> Chorismate + Orthophosphate (R01714, EC 4.2.3.5). Catalysed by chorismate synthase: aroC (CBUD_0938).

[Reaction sequence 2]
1. Glycerone phosphate <=> D-Glyceraldehyde 3-phosphate. D-Glyceraldehyde 3-phosphate <=> Glycerone phosphate (R01015, EC 5.3.1.1). Catalysed by triosephosphate isomerase (TIM): tpiA (CBUD_0542).
2. D-Glyceraldehyde 3-phosphate <=> 3-Phospho-D-glyceroyl phosphate. D-Glyceraldehyde 3-phosphate + Orthophosphate + NAD+ <=> 3-Phospho-D-glyceroyl phosphate + NADH + H+ (R01061, EC 1.2.1.12). Catalysed by glyceraldehyde 3-phosphate dehydrogenase (phosphorylating): gap (CBUD_0225).
3. 3-Phospho-D-glyceroyl phosphate <=> 3-Phospho-D-glycerate. ATP + 3-Phospho-D-glycerate <=> ADP + 3-Phospho-D-glyceroyl phosphate (R01512, EC 2.7.2.3). Catalysed by phosphoglycerate kinase: pgk (CBUD_0226).
4. 3-Phospho-D-glycerate <=> 2-Phospho-D-glycerate. 2-Phospho-D-glycerate <=> 3-Phospho-D-glycerate (R01518, EC 5.4.2.12). Catalysed by 2,3-bisphosphoglycerate-independent phosphoglycerate mutase: gpmI (CBUD_0451).
5. 2-Phospho-D-glycerate <=> Phosphoenolpyruvate. 2-Phospho-D-glycerate <=> Phosphoenolpyruvate + H2O (R00658, EC 4.2.1.11). Catalysed by enolase 1/2/3: eno (CBUD_0327).
6. Phosphoenolpyruvate => Pyruvate. ATP + Pyruvate <=> ADP + Phosphoenolpyruvate (R00200, EC 2.7.1.40). Catalysed by pyruvate kinase: pyk (CBUD_0227).

[Reaction sequence 3]
1. D-Fructose 6-phosphate + D-Glyceraldehyde 3-phosphate <=> D-Erythrose 4-phosphate + D-Xylulose 5-phosphate (R01067, EC 2.2.1.1). Catalysed by transketolase: tkt (CBUD_0224).
2. D-Erythrose 4-phosphate + D-Fructose 6-phosphate <=> Sedoheptulose 7-phosphate + D-Glyceraldehyde 3-phosphate. Sedoheptulose 7-phosphate + D-Glyceraldehyde 3-phosphate <=> D-Erythrose 4-phosphate + D-Fructose 6-phosphate (R08575, EC 2.2.1.2). Catalysed by transaldolase: CBUD_0688.
3. Sedoheptulose 7-phosphate + D-Glyceraldehyde 3-phosphate <=> D-Ribose 5-phosphate + D-Xylulose 5-phosphate (R01641, EC 2.2.1.1). Catalysed by transketolase: tkt.
4. D-Xylulose 5-phosphate <=> D-Ribulose 5-phosphate. D-Ribulose 5-phosphate <=> D-Xylulose 5-phosphate (R01529, EC 5.1.3.1). Catalysed by ribulose-phosphate 3-epimerase: rpe (CBUD_0103).
5. D-Ribulose 5-phosphate <=> D-Ribose 5-phosphate. D-Ribose 5-phosphate <=> D-Ribulose 5-phosphate (R01056, EC 5.3.1.6). Catalysed by ribose 5-phosphate isomerase A: rpiA (CBUD_0147).

[Reaction sequence 4]
1. 3-Phospho-D-glycerate <=> 3-Phosphonooxypyruvate. 3-Phospho-D-glycerate + NAD+ <=> 3-Phosphonooxypyruvate + NADH + H+ (R01513, EC 1.1.1.95). Catalysed by D-3-phosphoglycerate dehydrogenase / 2-oxoglutarate reductase: CBUD_0270.
2. 3-Phosphonooxypyruvate <=> O-Phospho-L-serine. O-Phospho-L-serine + 2-Oxoglutarate <=> 3-Phosphonooxypyruvate + L-Glutamate (R04173, EC 2.6.1.52). Catalysed by phosphoserine aminotransferase: serC (CBUD_1538).
3. O-Phospho-L-serine => L-Serine. O-Phospho-L-serine + H2O <=> L-Serine + Orthophosphate (R00582, EC 3.1.3.3). Catalysed by phosphoserine phosphatase: CBUD_0272.

[Reaction sequence 5]
1. Oxaloacetate + Acetyl-CoA => Citrate. Citrate + CoA <=> Acetyl-CoA + H2O + Oxaloacetate (R00351, EC 2.3.3.1, 2.3.3.5). Catalysed by citrate synthase: gltA (CBUD_0586); 2-methylcitrate synthase: prpC (CBUD_0820).
2. Citrate => Isocitrate. Citrate <=> cis-Aconitate + H2O (R01325, EC 4.2.1.3). Catalysed by aconitate hydratase A / 2-methylisocitrate dehydratase: acnA (CBUD_0285). Then: Isocitrate <=> cis-Aconitate + H2O (R01900, EC 4.2.1.3). Catalysed by aconitate hydratase A / 2-methylisocitrate dehydratase: acnA. Alternatively: Citrate <=> Isocitrate (R01324, EC 4.2.1.3). Catalysed by aconitate hydratase A / 2-methylisocitrate dehydratase: acnA.
3. Isocitrate => 2-Oxoglutarate. Isocitrate + NADP+ <=> Oxalosuccinate + NADPH + H+ (R01899, EC 1.1.1.42). Catalysed by isocitrate dehydrogenase: icd (CBUD_1288). Then: Oxalosuccinate <=> 2-Oxoglutarate + CO2 (R00268, EC 1.1.1.42). Catalysed by isocitrate dehydrogenase: icd. Alternatively: Isocitrate + NADP+ <=> 2-Oxoglutarate + CO2 + NADPH + H+ (R00267, EC 1.1.1.42). Catalysed by isocitrate dehydrogenase: icd.

[Reaction sequence 6 (genes listed for only part of it)]
1. L-Aspartate => 4-Phospho-L-aspartate. ATP + L-Aspartate <=> ADP + 4-Phospho-L-aspartate (R00480, EC 2.7.2.4). Catalysed by aspartate kinase: lysC (CBUD_0991).
2. 4-Phospho-L-aspartate => L-Aspartate 4-semialdehyde. L-Aspartate 4-semialdehyde + Orthophosphate + NADP+ <=> 4-Phospho-L-aspartate + NADPH + H+ (R02291, EC 1.2.1.11). Catalysed by aspartate-semialdehyde dehydrogenase: asd (CBUD_0940).
3. L-Aspartate 4-semialdehyde => (2S,4S)-4-Hydroxy-2,3,4,5-tetrahydrodipicolinate. L-Aspartate 4-semialdehyde + Pyruvate <=> (2S,4S)-4-Hydroxy-2,3,4,5-tetrahydrodipicolinate + H2O (R10147, EC 4.3.3.7). Catalysed by 4-hydroxy-tetrahydrodipicolinate synthase: dapA (CBUD_1306).
4. (2S,4S)-4-Hydroxy-2,3,4,5-tetrahydrodipicolinate => 2,3,4,5-Tetrahydrodipicolinate. 2,3,4,5-Tetrahydrodipicolinate + NAD+ + H2O <=> (2S,4S)-4-Hydroxy-2,3,4,5-tetrahydrodipicolinate + NADH + H+ (R04198, EC 1.17.1.8). Catalysed by 4-hydroxy-tetrahydrodipicolinate reductase: dapB (CBUD_0297). Alternatively: 2,3,4,5-Tetrahydrodipicolinate + NADP+ + H2O <=> (2S,4S)-4-Hydroxy-2,3,4,5-tetrahydrodipicolinate + NADPH + H+ (R04199, EC 1.17.1.8). Catalysed by 4-hydroxy-tetrahydrodipicolinate reductase: dapB.
5. 2,3,4,5-Tetrahydrodipicolinate => N-Succinyl-2-L-amino-6-oxoheptanedioate. Succinyl-CoA + 2,3,4,5-Tetrahydrodipicolinate + H2O <=> CoA + N-Succinyl-2-L-amino-6-oxoheptanedioate (R04365, EC 2.3.1.117). Catalysed by 2,3,4,5-tetrahydropyridine-2,6-dicarboxylate N-succinyltransferase: dapD (CBUD_0677).
6. N-Succinyl-2-L-amino-6-oxoheptanedioate => N-Succinyl-LL-2,6-diaminoheptanedioate. Reaction R04475. No gene is listed for this step.
7. N-Succinyl-LL-2,6-diaminoheptanedioate => LL-2,6-Diaminoheptanedioate. N-Succinyl-LL-2,6-diaminoheptanedioate + H2O <=> Succinate + LL-2,6-Diaminoheptanedioate (R02734, EC 3.5.1.18). Catalysed by succinyl-diaminopimelate desuccinylase: dapE (CBUD_0676).
8. LL-2,6-Diaminoheptanedioate <=> meso-2,6-Diaminoheptanedioate (R02735, EC 5.1.1.7). Catalysed by diaminopimelate epimerase: dapF (CBUD_2069).
9. meso-2,6-Diaminoheptanedioate => L-Lysine. Reaction R00451. No gene is listed for this step.

[Reaction sequence 7 (genes listed for only part of it)]
1. Chorismate => Anthranilate. Chorismate + Ammonia <=> Anthranilate + Pyruvate + H2O (R00985, EC 4.1.3.27). Catalysed by anthranilate synthase component I: trpE (CBUD_1249). Alternatively: Chorismate + L-Glutamine <=> Anthranilate + Pyruvate + L-Glutamate (R00986, EC 4.1.3.27). Catalysed by anthranilate synthase component I: trpE.
2. Anthranilate => N-(5-Phospho-D-ribosyl)anthranilate. Reaction R01073. No gene is listed for this step.
3. N-(5-Phospho-D-ribosyl)anthranilate <=> 1-(2-Carboxyphenylamino)-1-deoxy-D-ribulose 5-phosphate (R03509, EC 5.3.1.24). Catalysed by phosphoribosylanthranilate isomerase: trpBF (CBUD_1253).
4. 1-(2-Carboxyphenylamino)-1-deoxy-D-ribulose 5-phosphate => Indoleglycerol phosphate. 1-(2-Carboxyphenylamino)-1-deoxy-D-ribulose 5-phosphate <=> Indoleglycerol phosphate + CO2 + H2O (R03508, EC 4.1.1.48). Catalysed by indole-3-glycerol phosphate synthase: trpC (CBUD_1252).
5. Indoleglycerol phosphate => L-Tryptophan. L-Serine + Indoleglycerol phosphate <=> L-Tryptophan + D-Glyceraldehyde 3-phosphate + H2O (R02722, EC 4.2.1.20). Catalysed by tryptophan synthase alpha chain: trpA (CBUD_1255); tryptophan synthase beta chain: trpBF.

[Reaction sequence 8 (genes listed for only part of it)]
1. D-Ribulose 5-phosphate + Formaldehyde <=> D-arabino-Hex-3-ulose 6-phosphate. Reaction R05338. No gene is listed for this step.
2. D-arabino-Hex-3-ulose 6-phosphate <=> D-Fructose 6-phosphate. Reaction R05339. No gene is listed for this step.
3. D-Fructose 6-phosphate <=> D-Fructose 1,6-bisphosphate. ATP + D-Fructose 6-phosphate <=> ADP + D-Fructose 1,6-bisphosphate (R00756, EC 2.7.1.11). Catalysed by 6-phosphofructokinase 1: pfkA (CBUD_1738); ATP-dependent phosphofructokinase / diphosphate-dependent phosphofructokinase: CBUD_1362.
4. D-Fructose 1,6-bisphosphate <=> D-Glyceraldehyde 3-phosphate. D-Fructose 1,6-bisphosphate <=> Glycerone phosphate + D-Glyceraldehyde 3-phosphate (R01068, EC 4.1.2.13). Catalysed by fructose 1,6-bisphosphate aldolase/phosphatase: CBUD_1562; fructose-bisphosphate aldolase, class II: fba (CBUD_0229).

[Further reactions]
* 3-Methyl-2-oxobutanoic acid <=> L-Valine. L-Valine + 2-Oxoglutarate <=> 3-Methyl-2-oxobutanoic acid + L-Glutamate (R01214, EC 2.6.1.42). Catalysed by branched-chain amino acid aminotransferase: CBUD_1654.
* (S)-3-Methyl-2-oxopentanoic acid <=> L-Isoleucine. L-Isoleucine + 2-Oxoglutarate <=> (S)-3-Methyl-2-oxopentanoic acid + L-Glutamate (R02199, EC 2.6.1.42). Catalysed by branched-chain amino acid aminotransferase: CBUD_1654.
* L-Cystathionine => L-Homocysteine. L-Cystathionine + H2O <=> L-Homocysteine + Ammonia + Pyruvate (R01286, EC 4.4.1.13). Catalysed by cysteine-S-conjugate beta-lyase: CBUD_2126.
* L-Homocysteine => L-Methionine. 5-Methyltetrahydropteroyltri-L-glutamate + L-Homocysteine <=> Tetrahydropteroyltri-L-glutamate + L-Methionine (R04405, EC 2.1.1.14). Catalysed by 5-methyltetrahydropteroyltriglutamate--homocysteine methyltransferase: metE (CBUD_2144).
* L-Methionine => S-Adenosyl-L-methionine. Orthophosphate + Diphosphate + S-Adenosyl-L-methionine <=> ATP + L-Methionine + H2O (R00177, EC 2.5.1.6). Catalysed by S-adenosylmethionine synthetase: metK (CBUD_2131).
* (S)-1-Pyrroline-5-carboxylate => L-Proline. L-Proline + NADP+ <=> (S)-1-Pyrroline-5-carboxylate + NADPH + H+ (R01251, EC 1.5.1.2). Catalysed by pyrroline-5-carboxylate reductase: proC (CBUD_2189).
* Phenylpyruvate => L-Phenylalanine. L-Phenylalanine + 2-Oxoglutarate <=> Phenylpyruvate + L-Glutamate (R00694, EC 2.6.1.1). Catalysed by aspartate aminotransferase: aspC (CBUD_1545).
* 3-(4-Hydroxyphenyl)pyruvate => L-Tyrosine. L-Tyrosine + 2-Oxoglutarate <=> 3-(4-Hydroxyphenyl)pyruvate + L-Glutamate (R00734, EC 2.6.1.1). Catalysed by aspartate aminotransferase: aspC.
* O-Acetyl-L-serine + Hydrogen sulfide => L-Cysteine. O-Acetyl-L-serine + Hydrogen sulfide <=> L-Cysteine + Acetate (R00897, EC 2.5.1.47). Catalysed by cysteine synthase: CBUD_2125.
* D-Ribose 5-phosphate => 5-Phospho-alpha-D-ribose 1-diphosphate. ATP + D-Ribose 5-phosphate <=> AMP + 5-Phospho-alpha-D-ribose 1-diphosphate (R01049, EC 2.7.6.1). Catalysed by ribose-phosphate pyrophosphokinase: prs (CBUD_0060).
* L-Aspartate <=> Oxaloacetate. L-Aspartate + 2-Oxoglutarate <=> Oxaloacetate + L-Glutamate (R00355, EC 2.6.1.1). Catalysed by aspartate aminotransferase: aspC.
* L-Aspartate => L-Asparagine. ATP + L-Aspartate + L-Glutamine + H2O <=> AMP + Diphosphate + L-Asparagine + L-Glutamate (R00578, EC 6.3.5.4). Catalysed by asparagine synthase (glutamine-hydrolysing): asnB2 (CBUD_0896), asnB1 (CBUD_0905).
* L-Glutamate => L-Glutamine. ATP + L-Glutamate + Ammonia <=> ADP + Orthophosphate + L-Glutamine (R00253, EC 6.3.1.2). Catalysed by glutamine synthetase: glnA (CBUD_1573).
* Glycine <=> L-Serine. 5,10-Methylenetetrahydrofolate + Glycine + H2O <=> Tetrahydrofolate + L-Serine (R00945, EC 2.1.2.1). Catalysed by glycine hydroxymethyltransferase: glyA (CBUD_0577).
* L-Serine => Pyruvate. L-Serine <=> Pyruvate + Ammonia (R00220, EC 4.3.1.17). Catalysed by L-serine dehydratase: sdaA (CBUD_1902).
* L-Ornithine => L-Proline. L-Ornithine <=> L-Proline + Ammonia (R00671, EC 4.3.1.12). Catalysed by ornithine cyclodeaminase: arcB (CBUD_0275).
* (S)-1-Pyrroline-5-carboxylate => L-Proline. L-Proline + NAD+ <=> (S)-1-Pyrroline-5-carboxylate + NADH + H+ (R01248, EC 1.5.1.2). Catalysed by pyrroline-5-carboxylate reductase: proC.
* O-Phospho-L-serine => L-Cysteine. O-Phospho-L-serine + Hydrogen sulfide <=> L-Cysteine + Orthophosphate (R07274, EC 2.5.1.47). Catalysed by cysteine synthase: CBUD_2125.
* L-Leucine <=> 4-Methyl-2-oxopentanoate. L-Leucine + 2-Oxoglutarate <=> 4-Methyl-2-oxopentanoate + L-Glutamate (R01090, EC 2.6.1.42). Catalysed by branched-chain amino acid aminotransferase: CBUD_1654.

This pathway is Biosynthesis of amino acids - Coxiella burnetii Dugway 5J108-111.
KEGG pathway cbd01230
Class: Pathway map

[Modules complete in this genome]
* Serine biosynthesis, glycerate-3P => serine (M00020)
* Shikimate pathway, phosphoenolpyruvate + erythrose-4P => chorismate (M00022)
* Citrate cycle, first carbon oxidation, oxaloacetate => 2-oxoglutarate (M00010)
* Glycolysis, core module involving three-carbon compounds (M00002)
* PRPP biosynthesis, ribose-5P => PRPP (M00005)
* Pentose phosphate pathway, non-oxidative phase, fructose-6P => ribose-5P (M00007)
